Oxidative phosphorylation - Aeromonas sp. ASNIH3
KEGG pathway aea00190
Organism: Aeromonas sp. ASNIH3 (Prokaryotes > Bacteria > other Gammaproteobacteria > Aeromonas)
Projected from a reference pathway through KEGG orthologs, so not all of it need apply to this organism.
Class: Metabolism > Energy metabolism

Reactions
  Succinate + Quinone => Fumarate + Hydroquinone. Quinone + Succinate <=> Hydroquinone + Fumarate (R02164, EC 1.3.5.1). Catalysed by succinate dehydrogenase flavoprotein subunit: C2U39_09375; succinate dehydrogenase iron-sulfur subunit: sdhB (C2U39_09380); succinate dehydrogenase cytochrome b subunit: C2U39_09365; succinate dehydrogenase membrane anchor subunit: sdhD (C2U39_09370); succinate dehydrogenase flavoprotein subunit: C2U39_05730; succinate dehydrogenase iron-sulfur subunit: C2U39_05725; succinate dehydrogenase subunit C: C2U39_05720.
  Ubiquinone + NADH + H+ => Ubiquinol + NAD+. Ubiquinone + NADH + H+ + 4 H+ <=> Ubiquinol + NAD+ + 4 H+ (R11945, EC 7.1.1.2). Catalysed by NADH-quinone oxidoreductase subunit E: C2U39_12550; NADH-quinone oxidoreductase subunit F: C2U39_12555; NADH-quinone oxidoreductase subunit G: C2U39_12560; NADH-quinone oxidoreductase subunit H: C2U39_12565; NADH-quinone oxidoreductase subunit I: C2U39_12570; NADH-quinone oxidoreductase subunit J: C2U39_12575; NADH-quinone oxidoreductase subunit K: C2U39_12580; NADH-quinone oxidoreductase subunit L: C2U39_12585; NADH-quinone oxidoreductase subunit M: C2U39_12590; NADH-quinone oxidoreductase subunit N: C2U39_12595.

Other genes on the map
  C2U39_12535: NADH-quinone oxidoreductase subunit
  C2U39_12540: NADH-quinone oxidoreductase subunit
  C2U39_08445: NAD(P)/FAD-dependent oxidoreductase [K03885; EC 1.6.5.9]

Modules complete in this genome
  Fumarate reductase, prokaryotes (M00150)
  Cytochrome c oxidase, cbb3-type (M00156)
  Cytochrome bd ubiquinol oxidase (M00153)
  Succinate dehydrogenase, prokaryotes (M00149)
  Cytochrome bc1 complex respiratory unit (M00151)
  Cytochrome c oxidase, prokaryotes (M00155)
  Cytochrome o ubiquinol oxidase (M00417)
  F-type ATPase, prokaryotes and chloroplasts (M00157)
